AGORA2 Salmonella enterica subsp enterica serovar Agona str 26 F 98: Tryptophan metabolism
Organism: Salmonella enterica subsp enterica serovar Agona str 26 F 98
16 reactions and 26 genes.

1. 5-Hydroxy-L-Tryptophan Decarboxy-Lyase (5HLTDL), EC 4.1.1.28
   5-hydroxy-L-tryptophan + H+ => CO2 + Serotonin  (cytosol)
   Genes: SA26_RS12130 or WP_001005548.1

2. 5-Hydroxykynurenamine Decarboxy-Lyase (5HXKYNDCL), EC 4.1.1.28
   5-hydroxykynurenine + H+ => 5-Hydroxykynurenamine + CO2  (cytosol)
   Genes: SA26_RS12130 or WP_001005548.1

3. Acetyl Coenzyme A C-Acetyltransferase (ACACT1r), EC 2.3.1.9
   2 Acetyl-CoA <=> Acetoacetyl-CoA + CoA  (cytosol)
   Genes: (SA26_RS24005 or WP_001248128.1 or WP_000438781.1 or SA26_RS20250) or (SA26_RS19800 or SA26_RS20250 or WP_000665980.1 or SA26_RS24005)

4. anthranilate synthase (ANS), EC 4.1.3.27
   chorismate + L-glutamine => anthranilate + L-glutamate + H+ + Pyruvate  (cytosol)
   Genes: 1265681.3.2546_1.peg or 1265681.3.2547_2_5.peg

5. anthranilate phosphoribosyltransferase (ANPRT), EC 2.4.2.18
   anthranilate + 5-Phospho-alpha-D-ribose 1-diphosphate => Diphosphate + N-(5-Phospho-D-ribosyl)anthranilate  (cytosol)
   Genes: 1265681.3.2547_2_5.peg

6. phosphoribosylanthranilate isomerase (PRAI), EC 5.3.1.24
   N-(5-Phospho-D-ribosyl)anthranilate <=> 1-(2-Carboxyphenylamino)-1-deoxy-D-ribulose 5-phosphate  (cytosol)
   Genes: 1265681.3.2548_9_6.peg

7. indole-3-glycerol-phosphate synthase (IGPS), EC 4.1.1.48
   1-(2-Carboxyphenylamino)-1-deoxy-D-ribulose 5-phosphate + H+ => C-(3-Indolyl)-glycerol 3-phosphate + CO2 + H2O  (cytosol)
   Genes: 1265681.3.2548_9_6.peg

8. tryptophan synthase (indoleglycerol phosphate) (TRPS1), EC 4.2.1.20
   C-(3-Indolyl)-glycerol 3-phosphate + L-serine => Glyceraldehyde 3-phosphate + H2O + L-tryptophan  (cytosol)
   Genes: 1265681.3.2549_11.peg or 1265681.3.2550_10.peg

9. (1S,2R)-1-C-(indol-3-yl)glycerol 3-phosphate (TRPS3r), EC 4.2.1.20
   C-(3-Indolyl)-glycerol 3-phosphate <=> Glyceraldehyde 3-phosphate + Indole  (cytosol)
   Genes: (SA26_RS18835 and SA26_RS18840) or SA26_RS22205

10. tryptophan synthase (indole) (TRPS2), EC 4.2.1.122, 4.2.1.20
   Indole + L-serine => H2O + L-tryptophan  (cytosol)
   Genes: (SA26_RS18840 and SA26_RS18835) or SA26_RS22205

11. L-Tryptophan Decarboxy-Lyase (LTDCL), EC 4.1.1.28
   H+ + L-tryptophan => CO2 + Tryptamine  (cytosol)
   Genes: WP_001005548.1 or SA26_RS12130

12. anthranilate synthase 2 (ANS2), EC 4.1.3.27
   chorismate + Ammonium => anthranilate + H2O + H+ + Pyruvate  (cytosol)
   Genes: (SA26_RS18825 and SA26_RS18820) or SA26_RS22185

13. 5-(2-Formylethyl)-4,6-dihydroxypicolinate: NADP+ Oxidoreductase (FEDHPNTOR)
   5-(beta-Formylethyl)-4,6-dihydroxypicolinate + H2O + NADP+ <=> 5-(beta-Carboxyethyl)-4,6-dihydroxypicolinate + 2 H+ + NADPH  (cytosol)
   Genes: WP_001289141.1 or WP_000799940.1 or SA26_RS25265

14. 5-(2-Formylethyl)-4,6-dihydroxypicolinate: NAD+ Oxidoreductase (FEDHPOR)
   5-(beta-Formylethyl)-4,6-dihydroxypicolinate + H2O + NAD+ <=> 5-(beta-Carboxyethyl)-4,6-dihydroxypicolinate + 2 H+ + NADH  (cytosol)
   Genes: SA26_RS25265 or WP_000799940.1 or WP_001289141.1

15. Catalase (HMR_4227), EC 1.11.1.6
   2 3-hydroxyanthranilate + 4 O2 => Cinnavalininate + 2 Hydrogen peroxide + 4 H+ + 2 superoxide  (cytosol)
   Genes: SA26_RS12100 or SA26_RS10915 or WP_000019105.1

16. Picolinic Acid Decarboxylase (PCLAD), EC 4.1.1.45
   cis,cis-2-amino-3-(3-oxoprop-1-enyl)but-2-enedioate + H+ => 2-aminomuconate 6-semialdehyde(1-) + CO2  (cytosol)
   Genes: WP_001265689.1

Genes: SA26_RS12130, WP_001005548.1, SA26_RS24005, WP_001248128.1, WP_000438781.1, SA26_RS20250, SA26_RS19800, WP_000665980.1, 1265681.3.2547_2_5.peg, 1265681.3.2546_1.peg, SA26_RS18825, SA26_RS18820, SA26_RS22185, WP_001289141.1, WP_000799940.1, SA26_RS25265, SA26_RS12100, SA26_RS10915, WP_000019105.1, 1265681.3.2548_9_6.peg, WP_001265689.1, 1265681.3.2549_11.peg, 1265681.3.2550_10.peg, SA26_RS18840, SA26_RS18835, SA26_RS22205